One subsystem of SRR9222236.asm1 (Gibbons-Lab/2021_microbiome_course_data), a genome-scale metabolic model of an organism or community that the file does not name: 16 reactions and 21 genes.
The model file names no subsystems; reactions are grouped by the subsystem or pathway that their identifiers have in BiGG, VMH, KEGG or MetaCyc, so a group may be only a fragment of its pathway.

1. Aminopropanol dehydrogenase reversible, EC 1.1.1.75, 2.3.1.37
   Aminoacetone + H+ + NADH <=> 1-Aminopropan-2-ol + NAD+  (cytosol)
   Genes: k79_133_32
   Rhea 16517, 16518; KEGG R03759; MetaNetX MNXR95894

2. Aspartate kinase, EC 2.7.2.4
   L-Aspartate + ATP <=> 4-Phospho-L-aspartate + ADP  (cytosol)
   Genes: k79_108_36 or k79_68_96
   Rhea 23776, 23777; KEGG R00480; MetaNetX MNXR96085

3. Aspartate-semialdehyde dehydrogenase, EC 1.2.1.11
   L-Aspartate 4-semialdehyde + NADP+ + Phosphate <=> 4-Phospho-L-aspartate + H+ + NADPH  (cytosol)
   Genes: k79_108_37 or k79_68_97
   Rhea 24284, 24285; KEGG R02291; MetaNetX MNXR96039

4. L-allo-threonine dehydrogenase, EC 1.1.1.381
   L-Allo-threonine + NADP+ <=> L-2-Amino-3-oxobutanoate + H+ + NADPH  (cytosol)
   Rhea 30055, 30056; KEGG R10851; MetaNetX MNXR96121

5. Homoserine dehydrogenase (NADPH), EC 1.1.1.3
   L-Homoserine + NADP+ <=> L-Aspartate 4-semialdehyde + H+ + NADPH  (cytosol)
   Genes: k79_68_96
   Rhea 15761, 15762; KEGG R01775; MetaNetX MNXR100734

6. Dihydrodipicolinate synthase
   L-Aspartate 4-semialdehyde + Pyruvate => 2,3-Dihydrodipicolinate + 2 H2O + H+  (cytosol)
   Genes: k79_108_35 or k79_18_27 or k79_68_98
   Rhea 14845, 14846; MetaNetX MNXR125801

7. Dihydrodipicolinate reductase (NADPH), EC 1.3.1.26
   2,3-Dihydrodipicolinate + H+ + NADPH => NADP+ + 2,3,4,5-Tetrahydrodipicolinate  (cytosol)
   Genes: k79_61_34 or k79_68_99
   MetaNetX MNXR134418

8. Tetrahydrodipicolinate succinylase, EC 2.3.1.117
   H2O + Succinyl-CoA + 2,3,4,5-Tetrahydrodipicolinate => CoA + N-Succinyl-2-L-amino-6-oxoheptanedioate  (cytosol)
   Genes: k79_68_100
   Rhea 17325, 17326; KEGG R04365; MetaNetX MNXR104806

9. Succinyldiaminopimelate transaminase, EC 2.6.1.17
   2-Oxoglutarate + N-Succinyl-LL-2,6-diaminoheptanedioate <=> L-Glutamate + N-Succinyl-2-L-amino-6-oxoheptanedioate  (cytosol)
   Genes: k79_119_110 or k79_60_20 or k79_77_2
   Rhea 11960, 11961; KEGG R04475; MetaNetX MNXR104301

10. Phospho-L-threonine phosphatase (periplasmic), EC 3.1.3
   H2O + L-Threonine O-3-phosphate => Phosphate + L-Threonine  (periplasm)
   Genes: k79_99_72
   Rhea 30579, 30580; MetaNetX MNXR103332

11. Succinyl-diaminopimelate desuccinylase, EC 3.5.1.18
   H2O + N-Succinyl-LL-2,6-diaminoheptanedioate => LL-2,6-Diaminoheptanedioate + Succinate  (cytosol)
   Rhea 22608, 22609; KEGG R02734; MetaNetX MNXR104300

12. Diaminopimelate epimerase, EC 5.1.1.7
   LL-2,6-Diaminoheptanedioate <=> Meso-2,6-Diaminoheptanedioate  (cytosol)
   Genes: k79_96_14
   Rhea 15393, 15394; KEGG R02735; MetaNetX MNXR97143

13. Diaminopimelate decarboxylase, EC 4.1.1.20
   Meso-2,6-Diaminoheptanedioate + H+ => CO2 + L-Lysine  (cytosol)
   Genes: k79_68_95
   Rhea 15101, 15102; KEGG R00451; MetaNetX MNXR97141

14. Lysine decarboxylase, EC 4.1.1.18
   H+ + L-Lysine => 1,5-Diaminopentane + CO2  (cytosol)
   Genes: k79_24_30
   Rhea 22352, 22353; KEGG R00462; MetaNetX MNXR101256

15. Threonine aldolase, EC 4.1.2.48, 4.1.2.5
   L-Threonine => Acetaldehyde + Glycine  (cytosol)
   Genes: k79_107_14 or k79_123_13 or k79_16_95
   Rhea 19625, 19626; KEGG R00751; MetaNetX MNXR104833

16. L-allo-Threonine Aldolase
   L-Allo-threonine => Acetaldehyde + Glycine  (cytosol)
   Genes: k79_123_13 or k79_16_95

Genes: k79_133_32, k79_108_37, k79_68_97, k79_108_36, k79_68_96, k79_68_95, k79_96_14, k79_61_34, k79_68_99, k79_108_35, k79_18_27, k79_68_98, k79_24_30, k79_99_72, k79_119_110, k79_60_20, k79_77_2, k79_68_100, k79_107_14, k79_123_13, k79_16_95

Subsystem: Threonine and Lysine Metabolism